AGORA2 Cutibacterium acnes HL025PA1: Zeatin biosynthesis
Organism: Cutibacterium acnes HL025PA1
3 reactions and 3 genes.

1. 2-Isopentenyl-diphosphate:ATP delta2-isopentenyltransferase
   ATP + Dimethylallyl diphosphate + H+ <=> Isopentenyladenosine-5-triphosphate + Diphosphate  (cytosol)
   Genes: WP_002517047.1 or HMPREF9587_RS09870

2. O-Acetyl-L-serine acetate-lyase (adding N6-substituted adenine)
   O-Acetyl-L-serine + trans-Zeatin <=> Acetate + H+ + Lupinate  (cytosol)
   Genes: WP_002518303.1

3. 2-Isopentenyl-diphosphate:ADP delta2-isopentenyltransferase
   ADP + Dimethylallyl diphosphate + H+ <=> Isopnetenyladenosine-5-diphosphate + Diphosphate  (cytosol)
   Genes: WP_002517047.1 or HMPREF9587_RS09870